Vitamins and Cofactor Biosynthesis in an organism or community that the file does not name
Subsystem of SRR9206505.asm1 (Gibbons-Lab/2021_microbiome_course_data), a genome-scale metabolic model of an organism or community that the file does not name. It holds 5 reactions and 3 genes.
The model file names no subsystems; reactions are grouped by the subsystem or pathway that their identifiers have in BiGG, VMH, KEGG or MetaCyc, so a group may be only a fragment of its pathway.

- 4-Amino-5-hydroxymethyl-2-methylpyrimidine + CTP => 4-Amino-2-methyl-5-phosphomethylpyrimidine + CDP + H+ in the cytosol. Hydroxymethylpyrimidine kinase (CTP), encoded by k141_61_149.
- 4-Amino-5-hydroxymethyl-2-methylpyrimidine + UTP => 4-Amino-2-methyl-5-phosphomethylpyrimidine + H+ + UDP in the cytosol. Hydroxymethylpyrimidine kinase (UTP), encoded by k141_61_149.
- 4-Amino-5-hydroxymethyl-2-methylpyrimidine + GTP => 4-Amino-2-methyl-5-phosphomethylpyrimidine + GDP + H+ in the cytosol. Hydroxymethylpyrimidine kinase (GTP), encoded by k141_61_149.
- FADH2 + H+ + 5,10-Methylenetetrahydrofolate => 5-Methyltetrahydrofolate + FAD in the cytosol. 5,10-methylenetetrahydrofolate reductase (FADH2) (EC 1.7.99.5), encoded by k141_3_5.
- D-4'-Phosphopantothenate + CTP + L-Cysteine => N-((R)-4-Phosphopantothenoyl)-L-cysteine + CDP + H+ + Phosphate in the cytosol. Phosphopantothenate-cysteine ligase (EC 6.3.2.5), encoded by k141_32_6.